iCN718 strain model 1096997.4: Nitrogen metabolism
Organism: Acinetobacter baumannii strain 1096997.4
13 reactions and 15 genes.

reaction | equation | compartment | EC | gene rule | PMID
HCO3 equilibration reaction | CO2 + H2O -> H+ + Bicarbonate | cytosol | 4.2.1.1 | ABAYE0262 or ABAYE2809 | -
Nitrate reductase (Menaquinol-8) | 2 H+ [cytosol] + Menaquinol 8 [cytosol] + Nitrate [cytosol] -> H2O [cytosol] + 2 H+ [extracellular space] + Menaquinone 8 [cytosol] + Nitrite [cytosol] | several | - | ABAYE1546 | -
Nitrite Reductase (NADH) | 5 H+ + 3 NADH + Nitrite -> 2 H2O + 3 NAD+ + Ammonium | cytosol | 1.7.1.15, 1.7.1.4 | ABAYE1544 | -
Nitrite Reductase (NADPH) | 5 H+ + 3 NADPH + Nitrite -> 2 H2O + 3 NADP+ + Ammonium | cytosol | 1.7.1.4 | ABAYE1544 | -
2-nitropropane dioxygenase | 2 2-Nitropropane + O2 <-> 2 Acetone + 2 H+ + 2 Nitrite | cytosol | 1.13.11.32, 1.13.12.16 | ABAYE0966 or ABAYE2310 | -
L-aspartase | L-Aspartate <-> Fumarate + Ammonium | cytosol | 4.3.1.1 | aspA [ABAYE1921] | -
D-Amino acid dehydrogenase | D-Alanine + FAD + H2O <-> FADH2 + Ammonium + Pyruvate | cytosol | 1.4.99.1 | ABAYE1567 or ABAYE3774 | -
ANDO1 | Anthranilate + NADH + O2 -> Catechol + CO2 + NAD+ + Ammonia | cytosol | - | ABAYE1896 and ABAYE1897 | -
ANDO2 | Anthranilate + NADPH + O2 -> Catechol + CO2 + NADP+ + Ammonia | cytosol | - | ABAYE1896 and ABAYE1897 | -
Glutamate synthase (NADPH) | 2-Oxoglutarate + L-Glutamine + H+ + NADPH <-> 2 L-Glutamate + NADP+ | cytosol | 1.4.1.13 | ABAYE0298 and ABAYE0299 | -
Glutamate synthase  NADH2 | 2-Oxoglutarate + L-Glutamine + H+ + NADH <-> 2 L-Glutamate + NAD+ | cytosol | 1.4.1.14 | ABAYE0298 and ABAYE0299 | -
Glutamate dehydrogenase (NAD) | L-Glutamate + H2O + NAD+ <-> 2-Oxoglutarate + 2 H+ + NADH + Ammonia | cytosol | 1.4.1.2, 1.4.1.3, 1.4.1.4 | ABAYE0351 or ABAYE2764 | -
Glutamate dehydrogenase (NADP) | L-Glutamate + H2O + NADP+ <-> 2-Oxoglutarate + H+ + NADPH + Ammonium | cytosol | 1.4.1.13, 1.4.1.3, 1.4.1.4 | ABAYE0351 or ABAYE2764 | -

Genes: ABAYE0262, ABAYE2809, ABAYE1546, ABAYE1544, aspA, ABAYE0966, ABAYE2310, ABAYE0298, ABAYE0299, ABAYE0351, ABAYE2764, ABAYE1567, ABAYE3774, ABAYE1896, ABAYE1897